Fatty acid activation (cytosolic) in Homo sapiens
Subsystem of blankName (saracardoso/Metabolic_Models), a genome-scale metabolic model of Homo sapiens. It holds 67 reactions and 17 genes.

reaction | equation | compartment | EC | gene rule | PMID
MAR00156 | AMP + butyryl-CoA + PPi <-> ATP + butyrate + CoA | cytosol | 6.2.1.2 | ACSM3 or ACSM2B or ACSM1 or ACSM5 or ACSM2A or ACSM4 | -
MAR00165 | AMP + pentanoyl-CoA + PPi <-> ATP + CoA + valeric acid | cytosol | 6.2.1.2 | ACSM3 or ACSM2B or ACSM1 or ACSM5 or ACSM2A or ACSM4 | -
MAR00168 | AMP + hexanoyl-CoA + PPi <-> ATP + CoA + hexanoic acid | cytosol | 6.2.1.2 | ACSM3 or ACSM2B or ACSM1 or ACSM5 or ACSM2A or ACSM4 | -
MAR00171 | AMP + heptanoyl-CoA + PPi -> ATP + CoA + heptylic acid | cytosol | 6.2.1.2 | ACSM3 or ACSM2B or ACSM1 or ACSM5 or ACSM2A or ACSM4 | - Closed in the default model.
MAR00174 | AMP + octanoyl-CoA + PPi <-> ATP + CoA + octanoic acid | cytosol | 6.2.1.2 | ACSM3 or ACSM2B or ACSM1 or ACSM5 or ACSM2A or ACSM4 | -
MAR00177 | AMP + nonanoyl-CoA + PPi -> ATP + CoA + nonanoic acid | cytosol | 6.2.1.2 | ACSM3 or ACSM2B or ACSM1 or ACSM5 or ACSM2A or ACSM4 | - Closed in the default model.
MAR00180 | AMP + decanoyl-CoA + PPi <-> ATP + CoA + decanoic acid | cytosol | 6.2.1.2 | ACSM3 or ACSM2B or ACSM1 or ACSM5 or ACSM2A or ACSM4 | -
MAR00184 | AMP + PPi + undecanoyl-CoA -> ATP + CoA + undecylic acid | cytosol | 6.2.1.2 | ACSM3 or ACSM2B or ACSM1 or ACSM5 or ACSM2A or ACSM4 | - Closed in the default model.
MAR00188 | AMP + lauroyl-CoA + PPi <-> ATP + CoA + lauric acid | cytosol | 6.2.1.3 | ACSL4 or ACSBG1 or ACSL3 or ACSBG2 or SLC27A2 or ACSL1 or ACSL6 or ACSL5 or MEIKIN | -
MAR00192 | AMP + PPi + tridecanoyl-CoA <-> ATP + CoA + tridecylic acid | cytosol | 6.2.1.3 | ACSL4 or ACSBG1 or ACSL3 or ACSBG2 or SLC27A2 or ACSL1 or ACSL6 or ACSL5 or MEIKIN | -
MAR00196 | AMP + myristoyl-CoA + PPi <-> ATP + CoA + myristic acid | cytosol | 6.2.1.3 | ACSL4 or ACSBG1 or ACSL3 or ACSBG2 or SLC27A2 or ACSL1 or ACSL6 or ACSL5 or MEIKIN | -
MAR00200 | (9E)-tetradecenoic acid + ATP + CoA <-> (9E)-tetradecenoyl-CoA + AMP + PPi | cytosol | 6.2.1.3 | ACSL4 or ACSBG1 or ACSL3 or ACSBG2 or SLC27A2 or ACSL1 or ACSL6 or ACSL5 or MEIKIN | -
MAR00204 | (7Z)-tetradecenoic acid + ATP + CoA <-> (7Z)-tetradecenoyl-CoA + AMP + PPi | cytosol | 6.2.1.3 | ACSL4 or ACSBG1 or ACSL3 or ACSBG2 or SLC27A2 or ACSL1 or ACSL6 or ACSL5 or MEIKIN | -
MAR00209 | 5-tetradecenoyl-CoA + AMP + PPi <-> ATP + CoA + physeteric acid | cytosol | 6.2.1.3 | ACSL4 or ACSBG1 or ACSL3 or ACSBG2 or SLC27A2 or ACSL1 or ACSL6 or ACSL5 or MEIKIN | -
MAR00213 | AMP + pentadecanoyl-CoA + PPi <-> ATP + CoA + pentadecylic acid | cytosol | 6.2.1.3 | ACSL4 or ACSBG1 or ACSL3 or ACSBG2 or SLC27A2 or ACSL1 or ACSL6 or ACSL5 or MEIKIN | -
MAR00217 | AMP + palmitoyl-CoA + PPi <-> ATP + CoA + palmitate | cytosol | 6.2.1.3 | ACSL4 or ACSBG1 or ACSL3 or ACSBG2 or SLC27A2 or ACSL1 or ACSL6 or ACSL5 or MEIKIN | 8584017, 10548543, 17379924, 17681178, 10548543
MAR00226 | AMP + palmitoleoyl-CoA + PPi -> ATP + CoA + palmitolate | cytosol | 6.2.1.3 | ACSL4 or ACSBG1 or ACSL3 or ACSBG2 or SLC27A2 or ACSL1 or ACSL6 or ACSL5 or MEIKIN | 8584017, 9784915, 10479480 Closed in the default model.
MAR00233 | 7-hexadecenoyl-CoA + AMP + PPi <-> 7-palmitoleic acid + ATP + CoA | cytosol | 6.2.1.3 | ACSL4 or ACSBG1 or ACSL3 or ACSBG2 or SLC27A2 or ACSL1 or ACSL6 or ACSL5 or MEIKIN | -
MAR00237 | AMP + heptadecanoyl-CoA + PPi <-> ATP + CoA + margaric acid | cytosol | 6.2.1.3 | ACSL4 or ACSBG1 or ACSL3 or ACSBG2 or SLC27A2 or ACSL1 or ACSL6 or ACSL5 or MEIKIN | -
MAR00241 | (10Z)-heptadecenoic acid + ATP + CoA <-> (10Z)-heptadecenoyl-CoA + AMP + PPi | cytosol | 6.2.1.3 | ACSL4 or ACSBG1 or ACSL3 or ACSBG2 or SLC27A2 or ACSL1 or ACSL6 or ACSL5 or MEIKIN | -
MAR00245 | 9-heptadecenoyl-CoA + AMP + PPi <-> 9-heptadecylenic acid + ATP + CoA | cytosol | 6.2.1.3 | ACSL4 or ACSBG1 or ACSL3 or ACSBG2 or SLC27A2 or ACSL1 or ACSL6 or ACSL5 or MEIKIN | -
MAR00249 | AMP + PPi + stearoyl-CoA <-> ATP + CoA + stearate | cytosol | 6.2.1.3 | ACSL4 or ACSBG1 or ACOT2 or ACSL3 or ACSBG2 or SLC27A2 or ACSL1 or ACSL6 or ACOT4 or ACSL5 or MEIKIN | 8584017
MAR00255 | (13Z)-octadecenoic acid + ATP + CoA <-> (13Z)-octadecenoyl-CoA + AMP + PPi | cytosol | 6.2.1.3 | ACSL4 or ACSBG1 or ACSL3 or ACSBG2 or SLC27A2 or ACSL1 or ACSL6 or ACSL5 or MEIKIN | -
MAR00271 | (13Z)-octadecenoyl-CoA + AMP + PPi <-> (7Z)-octadecenoic acid + ATP + CoA | cytosol | 6.2.1.3 | ACSL4 or ACSBG1 or ACSL3 or ACSBG2 or SLC27A2 or ACSL1 or ACSL6 or ACSL5 or MEIKIN | -
MAR00259 | AMP + cis-vaccenoyl-CoA + PPi <-> ATP + cis-vaccenic acid + CoA | cytosol | 6.2.1.3 | ACSL4 or ACSBG1 or ACSL3 or ACSBG2 or SLC27A2 or ACSL1 or ACSL6 or ACSL5 or MEIKIN | -
MAR00263 | ATP + CoA + oleate -> AMP + oleoyl-CoA + PPi | cytosol | 6.2.1.3 | ACSL4 or ACSBG1 or ACSL3 or ACSBG2 or SLC27A2 or ACSL1 or ACSL6 or ACSL5 or MEIKIN | 8584017
MAR00267 | (9E)-octadecenoyl-CoA + AMP + PPi -> ATP + CoA + elaidate | cytosol | 6.2.1.3 | ACSL4 or ACSBG1 or ACSL3 or ACSBG2 or SLC27A2 or ACSL1 or ACSL6 or ACSL5 or MEIKIN | - Closed in the default model.
MAR00275 | (6Z,9Z)-octadecadienoic acid + ATP + CoA <-> (6Z,9Z)-octadecadienoyl-CoA + AMP + PPi | cytosol | 6.2.1.3 | ACSL4 or ACSBG1 or ACSL3 or ACSBG2 or SLC27A2 or ACSL1 or ACSL6 or ACSL5 or MEIKIN | -
MAR00279 | AMP + nonadecanoyl-CoA + PPi <-> ATP + CoA + nonadecylic acid | cytosol | 6.2.1.3 | ACSL4 or ACSBG1 or ACSL3 or ACSBG2 or SLC27A2 or ACSL1 or ACSL6 or ACSL5 or MEIKIN | -
MAR00283 | AMP + eicosanoyl-CoA + PPi <-> ATP + CoA + eicosanoate | cytosol | 6.2.1.3 | ACSL4 or ACSBG1 or ACSL3 or ACSBG2 or SLC27A2 or ACSL1 or ACSL6 or ACSL5 or MEIKIN | -
MAR00289 | (13Z)-eicosenoic acid + ATP + CoA <-> (13Z)-eicosenoyl-CoA + AMP + PPi | cytosol | 6.2.1.3 | ACSL4 or ACSBG1 or ACSL3 or ACSBG2 or SLC27A2 or ACSL1 or ACSL6 or ACSL5 or MEIKIN | -
MAR00293 | (11Z)-eicosenoyl-CoA + AMP + PPi <-> ATP + cis-gondoic acid + CoA | cytosol | 6.2.1.3 | ACSL4 or ACSBG1 or ACSL3 or ACSBG2 or SLC27A2 or ACSL1 or ACSL6 or ACSL5 or MEIKIN | -
MAR00297 | 9-eicosenoic acid + ATP + CoA <-> 9-eicosenoyl-CoA + AMP + PPi | cytosol | 6.2.1.3 | ACSL4 or ACSBG1 or ACSL3 or ACSBG2 or SLC27A2 or ACSL1 or ACSL6 or ACSL5 or MEIKIN | -
MAR00301 | (8Z,11Z)-eicosadienoyl-CoA + AMP + PPi <-> 8,11-eicosadienoic acid + ATP + CoA | cytosol | 6.2.1.3 | ACSL4 or ACSBG1 or ACSL3 or ACSBG2 or SLC27A2 or ACSL1 or ACSL6 or ACSL5 or MEIKIN | -
MAR00305 | (5Z,8Z,11Z)-eicosatrienoyl-CoA + AMP + PPi <-> ATP + CoA + mead acid | cytosol | 6.2.1.3 | ACSL4 or ACSBG1 or ACSL3 or ACSBG2 or SLC27A2 or ACSL1 or ACSL6 or ACSL5 or MEIKIN | -
MAR00309 | AMP + heneicosanoyl-CoA + PPi <-> ATP + CoA + henicosanoic acid | cytosol | 6.2.1.3 | ACSL4 or ACSBG1 or ACSL3 or ACSBG2 or SLC27A2 or ACSL1 or ACSL6 or ACSL5 or MEIKIN | -
MAR00313 | AMP + docosanoyl-CoA + PPi <-> ATP + behenic acid + CoA | cytosol | 6.2.1.3 | ACSL4 or ACSBG1 or ACSL3 or ACSBG2 or SLC27A2 or ACSL1 or ACSL6 or ACSL5 or MEIKIN | -
MAR00319 | (13Z)-docosenoyl-CoA + AMP + PPi <-> ATP + cis-erucic acid + CoA | cytosol | 6.2.1.3 | ACSL4 or ACSBG1 or ACSL3 or ACSBG2 or SLC27A2 or ACSL1 or ACSL6 or ACSL5 or MEIKIN | -
MAR00323 | (11Z)-docosenoyl-CoA + AMP + PPi <-> ATP + cis-cetoleic acid + CoA | cytosol | 6.2.1.3 | ACSL4 or ACSBG1 or ACSL3 or ACSBG2 or SLC27A2 or ACSL1 or ACSL6 or ACSL5 or MEIKIN | -
MAR00327 | AMP + PPi + tricosanoyl-CoA <-> ATP + CoA + tricosanoic acid | cytosol | 6.2.1.3 | ACSL4 or ACSBG1 or ACSL3 or ACSBG2 or SLC27A2 or ACSL1 or ACSL6 or ACSL5 or MEIKIN | -
MAR00331 | AMP + PPi + tetracosanoyl-CoA <-> ATP + CoA + lignocerate | cytosol | 6.2.1.3 | ACSL4 or ACSBG1 or ACSL3 or ACSBG2 or SLC27A2 or ACSL1 or ACSL6 or ACSL5 or MEIKIN | -
MAR00337 | (15Z)-tetracosenoyl-CoA + AMP + PPi <-> ATP + CoA + nervonic acid | cytosol | 6.2.1.3 | ACSL4 or ACSBG1 or ACSL3 or ACSBG2 or SLC27A2 or ACSL1 or ACSL6 or ACSL5 or MEIKIN | -
MAR00341 | AMP + hexacosanoyl-CoA + PPi <-> ATP + cerotic acid + CoA | cytosol | 6.2.1.3 | ACSL4 or ACSBG1 or ACSL3 or ACSBG2 or SLC27A2 or ACSL1 or ACSL6 or ACSL5 or MEIKIN | -
MAR00345 | AMP + hexacosenoyl-CoA + PPi <-> ATP + CoA + ximenic acid | cytosol | 6.2.1.3 | ACSL4 or ACSBG1 or ACSL3 or ACSBG2 or SLC27A2 or ACSL1 or ACSL6 or ACSL5 or MEIKIN | -
MAR00349 | AMP + linolenoyl-CoA + PPi <-> ATP + CoA + linolenate | cytosol | 6.2.1.3 | ACSL4 or ACSBG1 or ACSL3 or ACSBG2 or SLC27A2 or ACSL1 or ACSL6 or ACSL5 or MEIKIN | -
MAR00353 | (6Z,9Z,12Z,15Z)-octadecatetraenoyl-CoA + AMP + PPi <-> ATP + CoA + stearidonic acid | cytosol | 6.2.1.3 | ACSL4 or ACSBG1 or ACSL3 or ACSBG2 or SLC27A2 or ACSL1 or ACSL6 or ACSL5 or MEIKIN | -
MAR00357 | (8Z,11Z,14Z,17Z)-eicosatetraenoyl-CoA + AMP + PPi <-> ATP + CoA + omega-3-arachidonic acid | cytosol | 6.2.1.3 | ACSL4 or ACSBG1 or ACSL3 or ACSBG2 or SLC27A2 or ACSL1 or ACSL6 or ACSL5 or MEIKIN | -
MAR00361 | (5Z,8Z,11Z,14Z,17Z)-eicosapentaenoyl-CoA + AMP + PPi <-> ATP + CoA + EPA | cytosol | 6.2.1.3 | ACSL4 or ACSBG1 or ACSL3 or ACSBG2 or SLC27A2 or ACSL1 or ACSL6 or ACSL5 or MEIKIN | 10479480, 9784915, 10479480, 9784915
MAR00365 | (7Z,10Z,13Z,16Z,19Z)-docosapentaenoyl-CoA + AMP + PPi <-> ATP + CoA + DPA | cytosol | 6.2.1.3 | ACSL4 or ACSBG1 or ACSL3 or ACSBG2 or SLC27A2 or ACSL1 or ACSL6 or ACSL5 or MEIKIN | -
MAR00369 | (9Z,12Z,15Z,18Z,21Z)-TPA + ATP + CoA <-> (9Z,12Z,15Z,18Z,21Z)-tetracosapentaenoyl-CoA + AMP + PPi | cytosol | 6.2.1.3 | ACSL4 or ACSBG1 or ACSL3 or ACSBG2 or SLC27A2 or ACSL1 or ACSL6 or ACSL5 or MEIKIN | -
MAR00373 | (6Z,9Z,12Z,15Z,18Z,21Z)-THA + ATP + CoA <-> (6Z,9Z,12Z,15Z,18Z,21Z)-tetracosahexaenoyl-CoA + AMP + PPi | cytosol | 6.2.1.3 | ACSL4 or ACSBG1 or ACSL3 or ACSBG2 or SLC27A2 or ACSL1 or ACSL6 or ACSL5 or MEIKIN | 9784915, 9784915
MAR00377 | (4Z,7Z,10Z,13Z,16Z,19Z)-docosahexaenoyl-CoA + AMP + PPi <-> ATP + CoA + DHA | cytosol | 6.2.1.3 | ACSL4 or ACSBG1 or ACSL3 or ACSBG2 or SLC27A2 or ACSL1 or ACSL6 or ACSL5 or MEIKIN | -
MAR00381 | (11Z,14Z,17Z)-eicosatrienoic acid + ATP + CoA <-> (11Z,14Z,17Z)-eicosatrienoyl-CoA + AMP + PPi | cytosol | 6.2.1.3 | ACSL4 or ACSBG1 or ACSL3 or ACSBG2 or SLC27A2 or ACSL1 or ACSL6 or ACSL5 or MEIKIN | -
MAR00385 | 13,16,19-docosatrienoic acid + ATP + CoA <-> 13,16,19-docosatrienoyl-CoA + AMP + PPi | cytosol | 6.2.1.3 | ACSL4 or ACSBG1 or ACSL3 or ACSBG2 or SLC27A2 or ACSL1 or ACSL6 or ACSL5 or MEIKIN | -
MAR00389 | 10,13,16,19-docosatetraenoic acid + ATP + CoA <-> 10,13,16,19-docosatetraenoyl-CoA + AMP + PPi | cytosol | 6.2.1.3 | ACSL4 or ACSBG1 or ACSL3 or ACSBG2 or SLC27A2 or ACSL1 or ACSL6 or ACSL5 or MEIKIN | -
MAR00393 | 12,15,18,21-tetracosatetraenoic acid + ATP + CoA <-> 12,15,18,21-tetracosatetraenoyl-CoA + AMP + PPi | cytosol | 6.2.1.3 | ACSL4 or ACSBG1 or ACSL3 or ACSBG2 or SLC27A2 or ACSL1 or ACSL6 or ACSL5 or MEIKIN | -
MAR00397 | AMP + linoleoyl-CoA + PPi <-> ATP + CoA + linoleate | cytosol | 6.2.1.3 | ACSL4 or ACSBG1 or ACSL3 or ACSBG2 or SLC27A2 or ACSL1 or ACSL6 or ACSL5 or MEIKIN | 8584017
MAR00401 | AMP + gamma-linolenoyl-CoA + PPi <-> ATP + CoA + gamma-linolenate | cytosol | 6.2.1.3 | ACSL4 or ACSBG1 or ACSL3 or ACSBG2 or SLC27A2 or ACSL1 or ACSL6 or ACSL5 or MEIKIN | 8584017
MAR00405 | AMP + dihomo-gamma-linolenoyl-CoA + PPi <-> ATP + CoA + dihomo-gamma-linolenate | cytosol | 6.2.1.3 | ACSL4 or ACSBG1 or ACSL3 or ACSBG2 or SLC27A2 or ACSL1 or ACSL6 or ACSL5 or MEIKIN | -
MAR00409 | AMP + arachidonyl-CoA + PPi -> arachidonate + ATP + CoA | cytosol | 6.2.1.3 | ACSL4 or ACSBG1 or ACSL3 or ACSBG2 or SLC27A2 or ACSL1 or ACSL6 or ACSL5 or MEIKIN | 8584017, 12525535, 11889465 Closed in the default model.
MAR00413 | (7Z,10Z,13Z,16Z)-docosatetraenoyl-CoA + AMP + PPi <-> adrenic acid + ATP + CoA | cytosol | 6.2.1.3 | ACSL4 or ACSBG1 or ACSL3 or ACSBG2 or SLC27A2 or ACSL1 or ACSL6 or ACSL5 or MEIKIN | -
MAR00417 | (9Z,12Z,15Z,18Z)-TTA + ATP + CoA <-> (9Z,12Z,15Z,18Z)-tetracosatetraenoyl-CoA + AMP + PPi | cytosol | 6.2.1.3 | ACSL4 or ACSBG1 or ACSL3 or ACSBG2 or SLC27A2 or ACSL1 or ACSL6 or ACSL5 or MEIKIN | -
MAR00421 | (6Z,9Z,12Z,15Z,18Z)-TPA + ATP + CoA <-> (6Z,9Z,12Z,15Z,18Z)-tetracosapentaenoyl-CoA + AMP + PPi | cytosol | 6.2.1.3 | ACSL4 or ACSBG1 or ACSL3 or ACSBG2 or SLC27A2 or ACSL1 or ACSL6 or ACSL5 or MEIKIN | 10479480, 9784915, 10479480, 9784915
MAR00425 | (4Z,7Z,10Z,13Z,16Z)-DPA + ATP + CoA <-> (4Z,7Z,10Z,13Z,16Z)-docosapentaenoyl-CoA + AMP + PPi | cytosol | 6.2.1.3 | ACSL4 or ACSBG1 or ACSL3 or ACSBG2 or SLC27A2 or ACSL1 or ACSL6 or ACSL5 or MEIKIN | -
MAR00429 | (11Z,14Z)-eicosadienoic acid + ATP + CoA <-> (11Z,14Z)-eicosadienoyl-CoA + AMP + PPi | cytosol | 6.2.1.3 | ACSL4 or ACSBG1 or ACSL3 or ACSBG2 or SLC27A2 or ACSL1 or ACSL6 or ACSL5 or MEIKIN | -
MAR00433 | (13Z,16Z)-docosadienoic acid + ATP + CoA <-> (13Z,16Z)-docosadienoyl-CoA + AMP + PPi | cytosol | 6.2.1.3 | ACSL4 or ACSBG1 or ACSL3 or ACSBG2 or SLC27A2 or ACSL1 or ACSL6 or ACSL5 or MEIKIN | -
MAR00437 | 10,13,16-docosatrienoyl-CoA + AMP + PPi <-> 10,13,16-docosatriynoic acid + ATP + CoA | cytosol | 6.2.1.3 | ACSL4 or ACSBG1 or ACSL3 or ACSBG2 or SLC27A2 or ACSL1 or ACSL6 or ACSL5 or MEIKIN | -